Terpenoid backbone biosynthesis in Megasphaera sp. UBA1696 (metagenomic species pangenome msp_1365)
Subsystem of Gut microbiome atlas model msp_1365, a genome-scale metabolic model of Megasphaera sp. UBA1696 (metagenomic species pangenome msp_1365). It holds 15 reactions.
The model file names no subsystems; reactions are grouped by the subsystem or pathway that their identifiers have in BiGG, VMH, KEGG or MetaCyc, so a group may be only a fragment of its pathway.

- 2 NAD + CoA + Mevalonic acid <-> 2 NADH + 2 H+ + HMG-CoA in the cytosol. (R)-Mevalonate:NAD+ oxidoreductase (CoA-acetylating) (EC 1.1.1.88), no gene assigned.
- ATP + Mevalonic acid -> ADP + 5-phosphomevalonate in the cytosol. ATP:(R)-mevalonate 5-phosphotransferase (EC 2.7.1.36), no gene assigned.
- ATP + 5-phosphomevalonate <-> ADP + 5-diphosphomevalonate in the cytosol. ATP:(R)-5-phosphomevalonate phosphotransferase (EC 2.7.4.2), no gene assigned.
- ATP + 5-diphosphomevalonate -> ADP + Phosphate + CO2 + Isopentenyldiphosphate in the cytosol. ATP:(R)-5-diphosphomevalonate carboxy-lyase (dehydrating) (EC 4.1.1.33), no gene assigned.
- Isopentenyldiphosphate <-> DMAPP in the cytosol. Isopentenyl-diphosphate delta3-delta2-isomerase (EC 5.3.3.2), no gene assigned.
- Isopentenyldiphosphate + DMAPP -> PPi + Geranyldiphosphate in the cytosol. Dimethylallyl-diphosphate:isopentenyl-diphosphate (EC 2.5.1.1, 2.5.1.10, 2.5.1.29), no gene assigned.
- Isopentenyldiphosphate + Geranyldiphosphate -> PPi + Farnesyldiphosphate in the cytosol. Geranyl-diphosphate:isopentenyl-diphosphate geranyltrans-transferase (EC 2.5.1.1, 2.5.1.10, 2.5.1.29), no gene assigned.
- 7 Isopentenyldiphosphate + Farnesyldiphosphate -> 7 PPi + all trans Decaprenyl diphosphate in the cytosol. decaprenyl synthase (EC 2.5.1.91), no gene assigned.
- 7 Isopentenyldiphosphate + trans,trans,cis-Geranylgeranyl diphosphate -> 7 PPi + Bactoprenyl diphosphate in the cytosol. di-trans,poly-cis-Decaprenyl-diphosphate:isopentenyl-diphosphate (EC 2.5.1.31), no gene assigned.
- CTP + 2-C-methyl-D-erythritol4-phosphate <-> PPi + 4--cytidine5-diphospho-2-C-methyl-D-erythritol in the cytosol. CTP: 2-C-Methyl-D-erythritol 4-phosphate cytidylyltransferase (EC 2.7.7.60), no gene assigned.
- ATP + 4--cytidine5-diphospho-2-C-methyl-D-erythritol <-> ADP + 2-phospho-4--cytidine5-diphospho-2-C-methyl-D-erythritol in the cytosol. ATP: 4-(Cytidine 5'-diphospho)-2-C-methyl-D-erythritol (EC 2.7.1.148), no gene assigned.
- CMP + 2-C-methyl-D-erythritol2-4-cyclodiphosphate -> 2-phospho-4--cytidine5-diphospho-2-C-methyl-D-erythritol in the cytosol. 2-Phospho-4-(cytidine 5'-diphospho)-2-C-methyl-D-erythritol (EC 4.6.1.12), no gene assigned.
- NADP + 2-C-methyl-D-erythritol4-phosphate <-> NADPH + H+ + 1-deoxy-D-xylulose5-phosphate in the cytosol. 1-Deoxy-D-xylulose-5-phosphate isomeroreductase (EC 1.1.1.267), no gene assigned.
- NADPH + H+ + 1-Hydroxy-2-methyl-2-butenyl 4-diphosphate -> H2O + NADP + Isopentenyldiphosphate in the cytosol. isopentenyl-diphosphate:NAD(P)+ oxidoreductase (EC 1.17.1.2), no gene assigned.
- NADH + H+ + 1-Hydroxy-2-methyl-2-butenyl 4-diphosphate -> H2O + NAD + DMAPP in the cytosol. 1-hydroxy-2-methyl-2-(E)-butenyl 4-diphosphate reductase (dmpp) (EC 1.17.1.2), no gene assigned.